Fatty acid elongation in an organism or community that the file does not name
Subsystem of S41_minglc_871_04-11-2021 (andreas-wagner-uzh/community-assembly-2022), a genome-scale metabolic model of an organism or community that the file does not name. It holds 3 reactions.
The model file names no subsystems; reactions are grouped by the subsystem or pathway that their identifiers have in BiGG, VMH, KEGG or MetaCyc, so a group may be only a fragment of its pathway.

1. trans-Dodec-2-enoyl-CoA reductase (R03856)
   NADPH + H+ + dd2coa => NADP + ddcacoa  (cytosol)

2. trans-Dec-2-enoyl-CoA reductase (R04753)
   NADPH + H+ + (2E)-Decenoyl-CoA => NADP + Decanoyl-CoA  (cytosol)

3. trans-Oct-2-enoyl-CoA reductase (R03776)
   NADPH + H+ + oc2coa => NADP + occoa  (cytosol)